Enterococcus_faecalis (RamanLab/Metabolic-Modelling-of-the-ISS-Microbiome): Inorganic Ion Transport and Metabolism
Organism: Enterococcus faecalis
5 reactions and 4 genes.
The model file names no subsystems; reactions are grouped by the subsystem or pathway that their identifiers have in BiGG, VMH, KEGG or MetaCyc, so a group may be only a fragment of its pathway.

1. Mg2+-importing ATPase, EC 3.6.3.2
   H2O [cytosol] + ATP [cytosol] + Mg [extracellular space] -> ADP [cytosol] + Phosphate [cytosol] + H+ [cytosol] + Mg [cytosol]

2. Inorganic phosphate transporter, EC 2.A.20.-.-
   Phosphate [cytosol] + H+ [cytosol] -> Phosphate [extracellular space] + H+ [extracellular space]
   Genes: EF2442

3. ATP phosphohydrolase (ferric-ion-transporting), EC 3.6.3.30
   H2O [cytosol] + ATP [cytosol] + fe3 [extracellular space] -> ADP [cytosol] + Phosphate [cytosol] + H+ [cytosol] + fe3 [cytosol]

4. cobalt transport in/out via permease (no H+)
   Co2+ [cytosol] <-> Co2+ [extracellular space]
   Genes: EF0986

5. Mercury (Hg+2) ABC transporter
   H2O [cytosol] + ATP [cytosol] + Hg2+ [cytosol] -> ADP [cytosol] + Phosphate [cytosol] + H+ [cytosol] + Hg2+ [extracellular space]
   Genes: EF0875 and EF1400